Organism: Mus musculus
Category: Metabolic
Propagated by homology from PW036411

Description:
A triglyceride (TG, triacylglycerol, TAG, or triacylglyceride) is an ester derived from glycerol and three fatty acids. Triglycerides are the main constituents of body fat in humans and other animals, as well as vegetable fat. They are also present in the blood to enable the bidirectional transference of adipose fat and blood glucose from the liver, and are a major component of human skin oils (Wikipedia). De novo biosynthesis of triglycerides is also known as the phosphatidic acid pathway, and it is mainly associated with the liver and adipose tissue. All membrane-localized enzymes are coloured dark green in the image. First, dihydroxyacetone phosphate (or glycerone phosphate) from glycolysis is used by the cytosolic enzyme glycerol-3-phosphate dehydrogenase [NAD(+)] to synthesize sn-glycerol 3-phosphate. Second, the mitochondrial outer membrane enzyme glycerol-3-phosphate acyltransferase esterifies an acyl-group to the sn-1 position of sn-glycerol 3-phosphate to form 1-acyl-sn-glycerol 3-phosphate (lysophosphatidic acid or LPA). The next three steps are localized to the endoplasmic reticulum membrane. The enzyme 1-acyl-sn-glycerol-3-phosphate acyltransferase converts LPA into phosphatidic acid (1,2-diacyl-sn-glycerol 3-phosphate) by esterifying an acyl-group to the sn-2 position of the glycerol backbone. Next, magnesium-dependent phosphatidate phosphatase catalyzes the conversion of phosphatidic acid into diacylglycerol. Last, the enzyme diacylglycerol O-acyltransferase synthesizes triacylglycerol from diacylglycerol and a fatty acyl-CoA.

Reactions and transport:
1. NADH + Dihydroxyacetone phosphate + Hydrogen Ion => NAD + Glycerol 3-phosphate; catalyst: Glycerol-3-phosphate dehydrogenase [NAD(+)], cytoplasmic (Gpd1)
2. Heneicosanoyl-CoA + Glycerol 3-phosphate => Coenzyme A + LPA(21:0/0:0); catalyst: Glycerol-3-phosphate acyltransferase 1, mitochondrial (Gpam)
3. Transport: LPA(21:0/0:0) [Mitochondrial Outer Membrane] => LPA(21:0/0:0) [Endoplasmic Reticulum Membrane]
4. LPA(21:0/0:0) + Octanoyl-CoA => Coenzyme A + PA(21:0/8:0); catalyst: 1-acyl-sn-glycerol-3-phosphate acyltransferase beta (Agpat2)
5. Water + PA(21:0/8:0) => DG(21:0/8:0/0:0) + Phosphate; catalyst: Phosphatidate phosphatase LPIN1 (Lpin1)
6. DG(21:0/8:0/0:0) + Isopentadecanoyl-CoA => Coenzyme A + TG(21:0/8:0/i-15:0); catalyst: Diacylglycerol O-acyltransferase 1 (Dgat1)

Linked pathways:
Glycolysis via Dihydroxyacetone phosphate

Proteins:
Diacylglycerol O-acyltransferase 1 (Dgat1, Q9Z2A7); Glycerol-3-phosphate acyltransferase 1, mitochondrial (Gpam, Q61586); Phosphatidate phosphatase LPIN1 (Lpin1, Q91ZP3); 1-acyl-sn-glycerol-3-phosphate acyltransferase beta (Agpat2, Q8K3K7); Glycerol-3-phosphate dehydrogenase [NAD(+)], cytoplasmic (Gpd1, P13707)

Metabolites:
Coenzyme A; DG(21:0/8:0/0:0); Dihydroxyacetone phosphate; Glycerol 3-phosphate; Heneicosanoyl-CoA; Hydrogen Ion; Isopentadecanoyl-CoA; LPA(21:0/0:0); NAD; NADH; Octanoyl-CoA; PA(21:0/8:0); Phosphate; TG(21:0/8:0/i-15:0); Water

References:
PMID 8944226

Pathway: De Novo Triacylglycerol Biosynthesis TG(21:0/8:0/i-15:0) (SMP0102286, PW103326)